MegaModel for ASV00325;seqs=72251;samples=398 from 1 members (ModelSEED/MicrobiomeNotebooks): Cofactor and Prosthetic Group Biosynthesis
Organism: an organism or community that the file does not name
78 reactions and 59 genes.
The model file names no subsystems; reactions are grouped by the subsystem or pathway that their identifiers have in BiGG, VMH, KEGG or MetaCyc, so a group may be only a fragment of its pathway.

1. Adenosyl cobinamide phosphate guanyltransferase (ACBIPGT), EC 2.7.1.156
   Adenosyl cobinamide phosphate + GTP + proton => Adenosine-GDP-cobinamide + Diphosphate  (cytosol)

2. Adenosylcobalamin 5-phosphate synthase (ADOCBLS), EC 3.1.3.73
   N1-(alpha-D-ribosyl)-5,6-dimethylbenzimidazole + Adenosine-GDP-cobinamide => Adenosylcobalamin + GMP + proton  (cytosol)

3. acyl-carrier protein synthase (ACPS1), EC 2.7.8.7
   apoprotein + Coenzyme A => adenosine 3,5-bismonophosphate(4-) + acyl carrier protein + proton  (cytosol)

4. 4-amino-4-deoxychorismate synthase (ADCS), EC 2.6.1.85
   chorismate + L-glutamine => 4-amino-4-deoxychorismate + L-glutamate  (cytosol)
   Genes: ADH74_RS17205 or ADH74_RS17205 or ADH74_RS16640

5. 4-aminobenzoate synthase (ADCL), EC 4.1.3.38
   4-amino-4-deoxychorismate => 4-Aminobenzoate + proton + Pyruvate  (cytosol)
   Genes: ADH74_RS16645

6. 1-deoxy-D-xylulose 5-phosphate synthase (DXPS), EC 4.1.3.37
   Glyceraldehyde 3-phosphate + proton + Pyruvate => Carbon dioxide + 1-deoxy-D-xylulose 5-phosphate  (cytosol)
   Genes: ADH74_RS00590 or ADH74_RS06295

7. thiazole phosphate synthesis (THZPSN)
   ATP + L-cysteine + 1-deoxy-D-xylulose 5-phosphate + L-tyrosine => 4-Methyl-5-(2-phosphoethyl)-thiazole + 4-Hydroxy-benzyl alcohol + L-alanine + AMP + Carbon dioxide + Water + proton + Diphosphate  (cytosol)
   Genes: ADH74_RS16050 and ADH74_RS16035 and unknown genes and ADH74_RS16060 and unknown gene

8. thiamine-phosphate diphosphorylase (TMPPP), EC 2.5.1.3
   2-Methyl-4-amino-5-hydroxymethylpyrimidine diphosphate + 4-Methyl-5-(2-phosphoethyl)-thiazole + proton => Diphosphate + Thiamin monophosphate  (cytosol)
   Genes: ADH74_RS16055

9. thiamine-phosphate kinase (TMPK), EC 2.7.4.16
   Thiamin monophosphate + ATP => ADP + Thiamine diphosphate  (cytosol)
   Genes: ADH74_RS14510

10. 8-amino-7-oxononanoate synthase (AOXSr), EC 2.3.1.47
   Pimeloyl-CoA + L-alanine + proton <=> 8-Amino-7-oxononanoate + Carbon dioxide + Coenzyme A  (cytosol)
   Genes: ADH74_RS00490 or ADH74_RS20015

11. adenosylmethionine-8-amino-7-oxononanoate transaminase (AMAOTr), EC 2.6.1.62
   8-Amino-7-oxononanoate + S-Adenosyl-L-methionine <=> S-Adenosyl-4-methylthio-2-oxobutanoate + 7,8-Diaminononanoate  (cytosol)
   Genes: ADH74_RS00495

12. dethiobiotin synthase (DBTS), EC 6.3.3.3
   ATP + Carbon dioxide + 7,8-Diaminononanoate => Dethiobiotin + ADP + 3 proton + hydrogenphosphate  (cytosol)
   Genes: ADH74_RS00475 or ADH74_RS00480

13. dihydrofolate synthase (DHFS), EC 6.3.2.12
   Dihydropteroate + ATP + L-glutamate => ADP + 7,8-Dihydrofolate + proton + hydrogenphosphate  (cytosol)
   Genes: ADH74_RS00900 and ADH74_RS00900

14. Dihydrofolate Reductase (DHFR), EC 1.5.1.3
   7,8-Dihydrofolate + proton + Nicotinamide adenine dinucleotide phosphate - reduced <=> Nicotinamide adenine dinucleotide phosphate + 5,6,7,8-Tetrahydrofolate  (cytosol)
   Genes: ADH74_RS07640

15. Glutamyl-tRNA synthetase (GLUTRS), EC 6.1.1.17
   tRNA (Glu) + ATP + L-glutamate => L-Glutamyl-tRNA(Glu) + AMP + Diphosphate  (cytosol)
   Genes: ADH74_RS02935

16. O-Phospho-4-hydroxy-L-threonine:2-oxoglutarate aminotransferase (OHPBAT), EC 2.6.1.52
   2-Oxo-3-hydroxy-4-phosphobutanoate + L-glutamate <=> 2-Oxoglutarate + O-Phospho-4-hydroxy-L-threonine  (cytosol)
   Genes: ADH74_RS09050

17. 4-Hydroxy-L-threonine synthase (4HTHRS), EC 4.2.3.1
   O-Phospho-4-hydroxy-L-threonine + Water => 4-Hydroxy-L-threonine + hydrogenphosphate  (cytosol)
   Genes: ADH74_RS08860

18. 4-amino-2-methyl-5-phosphomethylpyrimidine synthetase (AMPMS2)
   Nicotinamide adenine dinucleotide + 5-amino-1-(5-phospho-D-ribosyl)imidazole + Water => 4-Amino-2-methyl-5-phosphomethylpyrimidine + 2 Formate + Nicotinamide adenine dinucleotide - reduced + 3 proton  (cytosol)

19. phosphomethylpyrimidine kinase (PMPK), EC 2.7.4.7
   4-Amino-2-methyl-5-phosphomethylpyrimidine + ATP => 2-Methyl-4-amino-5-hydroxymethylpyrimidine diphosphate + ADP  (cytosol)
   Genes: ADH74_RS16710

20. 5-amino-6-(5-phosphoribosylamino)uracil reductase (APRAUR), EC 1.1.1.193
   5-Amino-6-(5-phosphoribosylamino)uracil + proton + Nicotinamide adenine dinucleotide phosphate - reduced => 5-Amino-6-(5-phosphoribitylamino)uracil + Nicotinamide adenine dinucleotide phosphate  (cytosol)
   Genes: ADH74_RS12715

21. pyrimidine phosphatase (PMDPHT), EC 3.1.3.-
   5-Amino-6-(5-phosphoribitylamino)uracil + Water => 4-(1-D-Ribitylamino)-5-aminouracil + hydrogenphosphate  (cytosol)

22. riboflavin synthase (RBFSa), EC 2.5.1.9
   4-(1-D-Ribitylamino)-5-aminouracil + 3,4-dihydroxy-2-butanone 4-phosphate => 6,7-Dimethyl-8-(1-D-ribityl)lumazine + 2 Water + hydrogenphosphate  (cytosol)
   Genes: ADH74_RS05680

23. riboflavin synthase (RBFSb), EC 2.5.1.9
   2 6,7-Dimethyl-8-(1-D-ribityl)lumazine => 4-(1-D-Ribitylamino)-5-aminouracil + Riboflavin  (cytosol)
   Genes: ADH74_RS00945

24. Riboflavin Kinase (RBFK), EC 2.7.1.26
   Riboflavin + ATP => ADP + FMN + proton  (cytosol)
   Genes: ADH74_RS15375 and ADH74_RS15375

25. FMN Adenylyltransferase (FMNAT), EC 2.7.7.2
   FMN + ATP + proton => Flavin adenine dinucleotide oxidized + Diphosphate  (cytosol)
   Genes: ADH74_RS15375 and ADH74_RS15375

26. Aspartate 1-Decarboxylase (ASP1DC), EC 4.1.1.11, 4.1.1.15
   L-aspartate + proton => beta-alanine + Carbon dioxide  (cytosol)
   Genes: ADH74_RS05495

27. pantothenate synthase (PANTS), EC 6.3.2.1
   beta-alanine + ATP + (R)-Pantoate => (R)-Pantothenate + AMP + proton + Diphosphate  (cytosol)
   Genes: ADH74_RS05500

28. Pantothenate Kinase (PNTK), EC 2.7.1.33
   ATP + (R)-Pantothenate => D-4-Phosphopantothenate + ADP + proton  (cytosol)
   Genes: ADH74_RS05220

29. L-aspartate oxidase (ASPO5), EC 1.4.3.16
   L-aspartate + Fumarate => Iminoaspartate + Succinate + proton  (cytosol)

30. quinolinate synthase (QULNS), EC 4.1.99.-
   Dihydroxyacetone phosphate + Iminoaspartate => 2 Water + hydrogenphosphate + quinolinate(2-)  (cytosol)
   Genes: ADH74_RS01175

31. Nicotinate-Nucleotide Diphosphorylase (Carboxylating) (NNDPR), EC 2.4.2.19
   quinolinate(2-) + 2 proton + 5-Phospho-alpha-D-ribose 1-diphosphate => Carbon dioxide + Nicotinate D-ribonucleotide + Diphosphate  (cytosol)
   Genes: ADH74_RS00105

32. Nicotinate-nucleotide dimethylbenzimidazole phosphoribosyltransferase (NNDMBRT), EC 2.4.2.21
   5,6-Dimethylbenzimidazole + Nicotinate D-ribonucleotide => N1-(5-Phospho-alpha-D-ribosyl)-5,6-dimethylbenzimidazole + proton + Nicotinate  (cytosol)

33. alpha-ribazole 5-phosphate phosphatase (RZ5PP), EC 3.1.3.-
   N1-(5-Phospho-alpha-D-ribosyl)-5,6-dimethylbenzimidazole + Water => hydrogenphosphate + N1-(alpha-D-ribosyl)-5,6-dimethylbenzimidazole  (cytosol)

34. L-aspartate oxidase (ASPO6), EC 1.4.3.16
   L-aspartate + O2 => Hydrogen peroxide + proton + Iminoaspartate  (cytosol)
   Genes: ADH74_RS01035

35. Cobinamide adenyltransferase (CBIAT), EC 2.5.1.17
   Cobinamide + ATP + proton <=> Adenosyl cobinamide + triphosphate(5-)  (cytosol)

36. Chorismate pyruvate lyase (CHRPL), EC 4.1.3.40
   chorismate => 4-hydroxybenzoate + Pyruvate  (cytosol)

37. Hydroxybenzoate octaprenyltransferase (HBZOPT), EC 2.5.1.39
   4-hydroxybenzoate + all-trans-Octaprenyl diphosphate => 3-Octaprenyl-4-hydroxybenzoate + Diphosphate  (cytosol)

38. Octaprenyl-hydroxybenzoate decarboxylase (OPHBDC), EC 4.1.1.-
   3-Octaprenyl-4-hydroxybenzoate + proton => 2-Octaprenylphenol + Carbon dioxide  (cytosol)

39. 2-Octaprenylphenol hydroxylase (anaerobic) (OPHHX3)
   2-Octaprenylphenol + 2 ATP + 3 Water + Nicotinamide adenine dinucleotide => 2-Octaprenyl-6-hydroxyphenol + 2 ADP + 3 proton + Nicotinamide adenine dinucleotide - reduced + 2 hydrogenphosphate  (cytosol)

40. 2-octaprenyl-6-hydroxyphenol methylase (OHPHM), EC 2.1.1.222, 2.1.1.64
   2-Octaprenyl-6-hydroxyphenol + S-Adenosyl-L-methionine => 2-Octaprenyl-6-methoxyphenol + S-Adenosyl-L-homocysteine + proton  (cytosol)

41. 2-octaprenyl-6-methoxyphenol hydroxylase (anaerobic) (OMPHHX3), EC 1.14.13.-
   2-Octaprenyl-6-methoxyphenol + 2 ATP + 3 Water + Nicotinamide adenine dinucleotide => 2-Octaprenyl-6-methoxy-1,4-benzoquinol + 2 ADP + 3 proton + Nicotinamide adenine dinucleotide - reduced + 2 hydrogenphosphate  (cytosol)

42. 2-Octaprenyl-6-methoxy-benzoquinol methylase (OMBZLM), EC 2.1.1.201
   2-Octaprenyl-6-methoxy-1,4-benzoquinol + S-Adenosyl-L-methionine => 2-Octaprenyl-3-methyl-6-methoxy- 1,4-benzoquinol + S-Adenosyl-L-homocysteine + proton  (cytosol)

43. 2-Octaprenyl-3-methyl-6-methoxy-1,4-benzoquinol hydroxylase (anaerobic) (OMMBLHX3), EC 1.14.13.-
   2-Octaprenyl-3-methyl-6-methoxy- 1,4-benzoquinol + 2 ATP + 3 Water + Nicotinamide adenine dinucleotide => 2-Octaprenyl-3-methyl-5-hydroxy-6-methoxy-1,4-benzoquinol + 2 ADP + 3 proton + Nicotinamide adenine dinucleotide - reduced + 2 hydrogenphosphate  (cytosol)

44. 3-Dimethylubiquinonol 3-methyltransferase (DMQMT), EC 2.1.1.64
   2-Octaprenyl-3-methyl-5-hydroxy-6-methoxy-1,4-benzoquinol + S-Adenosyl-L-methionine => S-Adenosyl-L-homocysteine + proton + Ubiquinol-8  (cytosol)

45. Coproporphyrinogen Oxidase (O2 Required) (CPPPGO), EC 1.3.3.3
   Coproporphyrinogen III + 2 proton + O2 => Protoporphyrinogen IX + 2 Carbon dioxide + 2 Water  (cytosol)
   Genes: ADH74_RS08200

46. Oxygen Independent coproporphyrinogen-III oxidase (CPPPGO2), EC 1.3.99.22
   2 S-Adenosyl-L-methionine + Coproporphyrinogen III => 2 L-methionine + 2 Carbon dioxide + 2 5-Deoxyadenosine + Protoporphyrinogen IX  (cytosol)

47. 5-deoxyadenosine nuclosidase (5DOAN)
   5-Deoxyadenosine + Water => 5-deoxyribose + Adenine  (cytosol)

48. 3,4-Dihydroxy-2-butanone-4-phosphate synthase (DB4PS), EC 4.1.99.12
   D-ribulose 5-phosphate(2-) => 3,4-dihydroxy-2-butanone 4-phosphate + Formate + proton  (cytosol)
   Genes: ADH74_RS08945 and ADH74_RS08945

49. Dephospho Coenzyme A Kinase (DPCOAK), EC 2.7.1.24
   Dephospho-CoA + ATP => ADP + Coenzyme A + proton  (cytosol)
   Genes: ADH74_RS03900

50. Erythrose 4-phosphate dehydrogenase (E4PD), EC 1.2.1.72
   D-Erythrose 4-phosphate + Water + Nicotinamide adenine dinucleotide <=> 4-Phospho-D-erythronate + 2 proton + Nicotinamide adenine dinucleotide - reduced  (cytosol)
   Genes: ADH74_RS05635

51. Erythronate 4-phosphate (4per) dehydrogenase (PERD), EC 1.1.1.290
   4-Phospho-D-erythronate + Nicotinamide adenine dinucleotide <=> proton + Nicotinamide adenine dinucleotide - reduced + 2-Oxo-3-hydroxy-4-phosphobutanoate  (cytosol)
   Genes: ADH74_RS13885

52. GTP Cyclohydrolase I (GTPCI), EC 3.5.4.16
   GTP + Water => 7,8-dihydroneopterin 3-triphosphate(4-) + Formate + proton  (cytosol)
   Genes: ADH74_RS19085

53. GTP diphosphokinase (GTPDPK), EC 2.7.6.5
   ATP + GTP => Guanosine 3-diphosphate 5-triphosphate + AMP + proton  (cytosol)
   Genes: ADH74_RS16315 or ADH74_RS06485

54. hydroxymethylpyrimidine kinase (ATP) (HMPK1), EC 2.7.1.49
   4-Amino-5-hydroxymethyl-2-methylpyrimidine + ATP => 4-Amino-2-methyl-5-phosphomethylpyrimidine + ADP + proton  (cytosol)
   Genes: ADH74_RS16710

55. isochorismate synthase (ICHORS), EC 5.4.99.6
   chorismate <=> Isochorismate  (cytosol)
   Genes: ADH74_RS10755 or ADH74_RS10755

56. 2-C-methyl-D-erythritol 4-phosphate cytidylyltransferase (MEPCT), EC 2.7.7.60
   2-C-methyl-D-erythritol 4-phosphate + CTP + proton => 4-(cytidine 5-diphospho)-2-C-methyl-D-erythritol + Diphosphate  (cytosol)
   Genes: ADH74_RS19125 or ADH74_RS16535

57. 4-(cytidine 5-diphospho)-2-C-methyl-D-erythritol kinase (CDPMEK), EC 2.7.1.148
   4-(cytidine 5-diphospho)-2-C-methyl-D-erythritol + ATP => 2-phospho-4-(cytidine 5-diphospho)-2-C-methyl-D-erythritol + ADP + proton  (cytosol)
   Genes: ADH74_RS15745

58. 2-C-methyl-D-erythritol 2,4-cyclodiphosphate synthase (MECDPS), EC 4.6.1.12
   2-phospho-4-(cytidine 5-diphospho)-2-C-methyl-D-erythritol => 2-C-methyl-D-erythritol 2,4-cyclodiphosphate + CMP  (cytosol)
   Genes: ADH74_RS19285

59. 2C-methyl-D-erythritol 2,4 cyclodiphosphate dehydratase (MECDPDH2), EC 1.17.7.1
   2-C-methyl-D-erythritol 2,4-cyclodiphosphate + Nicotinamide adenine dinucleotide - reduced => 1-hydroxy-2-methyl-2-(E)-butenyl 4-diphosphate + Water + Nicotinamide adenine dinucleotide  (cytosol)
   Genes: ADH74_RS15315

60. 1-hydroxy-2-methyl-2-(E)-butenyl 4-diphosphate reductase (dmpp) (DMPPS), EC 1.17.1.2
   1-hydroxy-2-methyl-2-(E)-butenyl 4-diphosphate + proton + Nicotinamide adenine dinucleotide - reduced => Dimethylallyl diphosphate + Water + Nicotinamide adenine dinucleotide  (cytosol)
   Genes: ADH74_RS07710

61. Dimethylallyltranstransferase (DMATT), EC 2.5.1.1
   Dimethylallyl diphosphate + Isopentenyl diphosphate => Geranyl diphosphate + Diphosphate  (cytosol)
   Genes: unknown genes and ADH74_RS07695

62. Geranyltranstransferase (GRTT), EC 2.5.1.10
   Geranyl diphosphate + Isopentenyl diphosphate => Farnesyl diphosphate + Diphosphate  (cytosol)
   Genes: unknown genes and ADH74_RS07695

63. Undecaprenyl diphosphate synthase (UDCPDPS), EC 2.5.1.31
   Farnesyl diphosphate + 8 Isopentenyl diphosphate => 8 Diphosphate + Undecaprenyl diphosphate  (cytosol)
   Genes: ADH74_RS12705 or ADH74_RS13325

64. Isopentenyl-Diphosphate D-Isomerase (IPDDI), EC 5.3.3.2
   Isopentenyl diphosphate <=> Dimethylallyl diphosphate  (cytosol)
   Genes: ADH74_RS05850 or ADH74_RS18950

65. 1-hydroxy-2-methyl-2-(E)-butenyl 4-diphosphate reductase (ipdp) (IPDPS), EC 1.17.1.2
   1-hydroxy-2-methyl-2-(E)-butenyl 4-diphosphate + proton + Nicotinamide adenine dinucleotide - reduced => Water + Isopentenyl diphosphate + Nicotinamide adenine dinucleotide  (cytosol)
   Genes: ADH74_RS07710

66. 3-methyl-2-oxobutanoate hydroxymethyltransferase (MOHMT), EC 2.1.2.11
   3-methyl-2-oxobutanoate + Water + 5,10-Methylenetetrahydrofolate => 2-Dehydropantoate + 5,6,7,8-Tetrahydrofolate  (cytosol)
   Genes: ADH74_RS16305

67. NAD Kinase (NADK), EC 2.7.1.23
   ATP + Nicotinamide adenine dinucleotide => ADP + proton + Nicotinamide adenine dinucleotide phosphate  (cytosol)
   Genes: ADH74_RS19155

68. NAD synthase (nh3) (NADS1), EC 6.3.1.5, 6.3.5.1
   Deamino-NAD+ + ATP + Ammonium => AMP + proton + Nicotinamide adenine dinucleotide + Diphosphate  (cytosol)
   Genes: ADH74_RS10420

69. Phosphopantothenoylcysteine Decarboxylase (PPCDC), EC 4.1.1.36
   N-((R)-4-Phosphopantothenoyl)-L-cysteine + proton => Pantetheine 4-phosphate + Carbon dioxide  (cytosol)
   Genes: ADH74_RS00785 and ADH74_RS00785

70. guanosine-3,5-bis(diphosphate) 3-diphosphatase (PPGPPDP), EC 3.1.7.2
   Guanosine 3,5-bis(diphosphate) + Water => GDP + Diphosphate  (cytosol)
   Genes: ADH74_RS06485

71. Pyridoxamine Kinase (PYDAMK), EC 2.7.1.35
   Pyridoxamine + ATP => Pyridoxamine 5-phosphate + ADP + proton  (cytosol)
   Genes: ADH74_RS04940

72. Pyridoxal Kinase (PYDXK), EC 2.7.1.35
   Pyridoxal + ATP => ADP + proton + Pyridoxal 5-phosphate  (cytosol)
   Genes: ADH74_RS04940

73. Pyridoxine Kinase (PYDXNK), EC 2.7.1.35
   Pyridoxine + ATP => ADP + proton + Pyridoxine 5-phosphate  (cytosol)
   Genes: ADH74_RS04940

74. O-succinylbenzoate-CoA synthase (SUCBZS), EC 4.2.1.-
   2-Succinyl-6-hydroxy-2,4-cyclohexadiene-1-carboxylate => Water + o-Succinylbenzoate  (cytosol)
   Genes: ADH74_RS10740

75. o-succinylbenzoate-CoA ligase (SUCBZL), EC 6.2.1.26
   o-Succinylbenzoate + ATP + Coenzyme A => AMP + Diphosphate + O-Succinylbenzoyl-CoA  (cytosol)
   Genes: ADH74_RS10735

76. naphthoate synthase (NPHS), EC 4.1.3.36
   O-Succinylbenzoyl-CoA => Coenzyme A + 1,4-Dihydroxy-2-naphthoate  (cytosol)
   Genes: ADH74_RS10745

77. 1,4-dihydroxy-2-naphthoate octaprenyltransferase (DHNAOT4), EC 2.5.1.74
   1,4-Dihydroxy-2-naphthoate + all-trans-Octaprenyl diphosphate + proton => 2-Demethylmenaquinol 8 + Carbon dioxide + Diphosphate  (cytosol)

78. S-adenosylmethione:2-demthylmenaquinole methyltransferase (menaquinone 8) (AMMQLT8), EC 2.1.1.163
   2-Demethylmenaquinol 8 + S-Adenosyl-L-methionine => Menaquinol 8 + S-Adenosyl-L-homocysteine + proton  (cytosol)